One subsystem of Stanieria-Cyanosphaera (paromita98/RECONSTRUCTION-OF-GENOME-SCALE-METABOLIC-MODEL), a genome-scale metabolic model of Stanieria cyanosphaera: 6 reactions and 7 genes.

reaction | equation | compartment | EC | gene rule | PMID
Uroporphyrinogen-III carboxy-lyase | 4 H+ + UroporphyrinogenIII -> 4 CO2 + CoproporphyrinogenIII | cytosol | 4.1.1.37 | NC_019748_1_2074116_2073103 | -
coproporphyrinogen-III:S-adenosyl-L-methionine oxidoreductase(decarboxylating) | 2 S-Adenosyl-L-methionine + CoproporphyrinogenIII -> 2 CO2 + 2 L-Methionine + ProtoporphyrinogenIX + 2 5'-Deoxyadenosine | cytosol | 1.3.98.3 | - | -
Magnesium-protoporphyrin IX chelatase | H2O + ATP + Protoporphyrin + Mg <-> Phosphate + 3 H+ + ADP + Mg-protoporphyrin IX | cytosol | 6.6.1.1 | NC_019748_1_1336397_1335339 and NC_019748_1_3303412_3305427 and NC_019748_1_3939816_3943580 | -
S-adenosyl-L-methionine:magnesium-protoporphyrin-IX O-methyltransferase | S-Adenosyl-L-methionine + Mg-protoporphyrin IX <-> S-Adenosyl-homocysteine + Mg-Protoporphyrin IX 13-monomethyl ester | cytosol | 2.1.1.11 | NC_019748_1_1228685_1229356 | -
Uroporphyrinogen I carboxy-lyase | 4 H+ + UroporphyrinogenI -> 4 CO2 + CoproporphyrinogenI | cytosol | 4.1.1.37 | NC_019748_1_2074116_2073103 | -
ATP-dependent ferredoxin:protochlorophyllide-a 7,8-oxidoreductase | 2 H2O + 2 ATP + Protochlorophyllide + 2 Reducedferredoxin -> 2 Phosphate + 2 ADP + Chlorophyllide + 2 Oxidizedferredoxin | cytosol | 1.3.7.7 | NC_019748_1_3548611_3547088 and NC_019748_1_4254567_4255967 | -

Subsystem: 3,8-divinyl-chlorophyllide a biosynthesis II (anaerobic)